Clostridium_sp_M62 (aitorres2/Analysis-of-Metabolic-Interactions-in-a-Synthetic-Consortium-Including-Butyrogenic-Gut-Microbes): androstenedione degradation II (anaerobic)
Organism: an organism or community that the file does not name
38 reactions and 2 genes.

1. Succinyl-CoA:acetyl-CoA C-acyltransferase (rxn00598_c0), EC 2.3.1.9, 2.3.1.16
   CoA + 3-Oxoadipyl-CoA → Acetyl-CoA + Succinyl-CoA  (cytosol)
   Genes: contig_34_83769_82594

2. acetyl-CoA:propanoyl-CoA 2-C-acetyltransferase (rxn00676_c0), EC 2.3.1.9, 2.3.1.16
   Acetyl-CoA + Propionyl-CoA ⇌ CoA + 2-Methylacetoacetyl-CoA  (cytosol)
   Genes: contig_34_83769_82594

3. butanoyl-CoA:acetyl-CoA C-butanoyltransferase (rxn00874_c0), EC 2.3.1.9, 2.3.1.16
   Acetyl-CoA + Butyryl-CoA ⇌ CoA + 3-Oxohexanoyl-CoA  (cytosol)
   Genes: contig_34_83769_82594

4. (S)-Hydroxyhexanoyl-CoA:NAD+ oxidoreductase (rxn03249_c0), EC 1.1.1.35
   NAD + (S)-Hydroxyhexanoyl-CoA ⇌ H+ + NADH + 3-Oxohexanoyl-CoA  (cytosol)
   Genes: contig_34_81391_80561

5. Octanoyl-CoA:acetyl-CoA C-acyltransferase (rxn02680_c0), EC 2.3.1.9, 2.3.1.16
   Acetyl-CoA + Octanoyl-CoA ⇌ CoA + 3-Oxodecanoyl-CoA  (cytosol)
   Genes: contig_34_83769_82594

6. (S)-Hydroxydecanoyl-CoA:NAD+ oxidoreductase (rxn03244_c0), EC 1.1.1.35
   NAD + (S)-Hydroxydecanoyl-CoA ⇌ H+ + NADH + 3-Oxodecanoyl-CoA  (cytosol)
   Genes: contig_34_81391_80561

7. myristoyl-CoA:acetylCoA C-myristoyltransferase (rxn02804_c0), EC 2.3.1.9, 2.3.1.16
   Acetyl-CoA + Myristoyl-CoA ⇌ CoA + 3-Oxopalmitoyl-CoA  (cytosol)
   Genes: contig_34_83769_82594

8. (S)-3-Hydroxyhexadecanoyl-CoA:NAD+ oxidoreductase (rxn03239_c0), EC 1.1.1.35
   NAD + (S)-3-Hydroxyhexadecanoyl-CoA ⇌ H+ + NADH + 3-Oxopalmitoyl-CoA  (cytosol)
   Genes: contig_34_81391_80561

9. Decanoyl-CoA:acetyl-CoA C-acyltransferase (rxn03243_c0), EC 2.3.1.9, 2.3.1.16
   Acetyl-CoA + Decanoyl-CoA ⇌ CoA + 3-Oxododecanoyl-CoA  (cytosol)
   Genes: contig_34_83769_82594

10. (S)-3-Hydroxydodecanoyl-CoA:NAD+ oxidoreductase (rxn03242_c0), EC 1.1.1.35
   NAD + (S)-3-Hydroxydodecanoyl-CoA ⇌ H+ + NADH + 3-Oxododecanoyl-CoA  (cytosol)
   Genes: contig_34_81391_80561

11. Hexanoyl-CoA:acetyl-CoA C-acyltransferase (rxn03248_c0), EC 2.3.1.9, 2.3.1.16
   Acetyl-CoA + Hexanoyl-CoA ⇌ CoA + 3-Oxooctanoyl-CoA  (cytosol)
   Genes: contig_34_83769_82594

12. (S)-Hydroxyoctanoyl-CoA:NAD+ oxidoreductase (rxn03246_c0), EC 1.1.1.35
   NAD + (S)-Hydroxyoctanoyl-CoA ⇌ H+ + NADH + 3-Oxooctanoyl-CoA  (cytosol)
   Genes: contig_34_81391_80561

13. rxn03796 (rxn03796_c0), EC 2.3.1.9, 2.3.1.16
   CoA + Benzoyl acetyl-CoA ⇌ H+ + Acetyl-CoA + Benzoyl-CoA  (cytosol)
   Genes: contig_34_83769_82594

14. Acyl-CoA:acetyl-CoA C-acyltransferase (rxn05831_c0), EC 2.3.1.9, 2.3.1.16
   Acetyl-CoA + Acyl-CoA ⇌ CoA + 3-Oxoacyl-CoA  (cytosol)
   Genes: contig_34_83769_82594

15. (3S)-3-Hydroxyacyl-CoA:NAD+ oxidoreductase (rxn06037_c0), EC 1.1.1.35
   NAD + (S)-3-Hydroxyacyl-CoA ⇌ H+ + NADH + 3-Oxoacyl-CoA  (cytosol)
   Genes: contig_34_81391_80561

16. Lauroyl-CoA:acetyl-CoA C-acyltransferase (rxn06510_c0), EC 2.3.1.9, 2.3.1.16
   Acetyl-CoA + Lauroyl-CoA ⇌ CoA + 3-Oxotetradecanoyl-CoA  (cytosol)
   Genes: contig_34_83769_82594

17. (S)-3-Hydroxytetradecanoyl-CoA:NAD+ oxidoreductase (rxn06777_c0), EC 1.1.1.35
   H+ + NADH + 3-Oxotetradecanoyl-CoA → NAD + (S)-3-Hydroxytetradecanoyl-CoA  (cytosol)
   Genes: contig_34_81391_80561

18. rxn07681 (rxn07681_c0), EC 2.3.1.9, 2.3.1.16
   Acetyl-CoA + OPC6-CoA ⇌ CoA + 3-Oxo-OPC8-CoA  (cytosol)
   Genes: contig_34_83769_82594

19. rxn07680 (rxn07680_c0), EC 1.1.1.35
   NAD + 3-Hydroxy-OPC8-CoA ⇌ H+ + NADH + 3-Oxo-OPC8-CoA  (cytosol)
   Genes: contig_34_81391_80561

20. rxn07685 (rxn07685_c0), EC 2.3.1.9, 2.3.1.16
   Acetyl-CoA + OPC4-CoA ⇌ CoA + 3-Oxo-OPC6-CoA  (cytosol)
   Genes: contig_34_83769_82594

21. rxn07684 (rxn07684_c0), EC 1.1.1.35
   NAD + 3-Hydroxy-OPC6-CoA ⇌ H+ + NADH + 3-Oxo-OPC6-CoA  (cytosol)
   Genes: contig_34_81391_80561

22. rxn07689 (rxn07689_c0), EC 2.3.1.9, 2.3.1.16
   Acetyl-CoA + (+)-7-Isojasmonic acid CoA ⇌ CoA + 3-Oxo-OPC4-CoA  (cytosol)
   Genes: contig_34_83769_82594

23. rxn07688 (rxn07688_c0), EC 1.1.1.35
   NAD + 3-Hydroxy-OPC4-CoA ⇌ H+ + NADH + 3-Oxo-OPC4-CoA  (cytosol)
   Genes: contig_34_81391_80561

24. rxn07727 (rxn07727_c0), EC 2.3.1.9, 2.3.1.16
   Acetyl-CoA + (4Z,7Z,10Z,13Z,16Z,19Z)-Docosahexaenoyl-CoA ⇌ CoA + (6Z,9Z,12Z,15Z,18Z,21Z)-3-Oxotetracosahexa-6,9,12,15,18,21-enoyl-CoA  (cytosol)
   Genes: contig_34_83769_82594

25. rxn07743 (rxn07743_c0), EC 2.3.1.9, 2.3.1.16
   Acetyl-CoA + (4Z,7Z,10Z,13Z,16Z)-Docosapentaenoyl-CoA ⇌ CoA + (6Z,9Z,12Z,15Z,18Z)-3-Oxotetracosapenta-6,9,12,15,18-enoyl-CoA  (cytosol)
   Genes: contig_34_83769_82594

26. 7-methyl-3-oxo-6-octenoyl-CoA:acetyl-CoA C-acyltransferase (rxn07880_c0), EC 2.3.1.9, 2.3.1.16
   CoA + 7-Methyl-3-oxo-6-octenoyl-CoA ⇌ Acetyl-CoA + 5-Methylhex-4-enoyl-CoA  (cytosol)
   Genes: contig_34_83769_82594

27. 3-methylcrotonyl-CoA:acetyl-CoA C-acyltransferase (rxn07884_c0), EC 2.3.1.9, 2.3.1.16
   CoA + 5-Methyl-3-oxo-4-hexenoyl-CoA ⇌ H+ + Acetyl-CoA + Dimethylacryloyl-CoA  (cytosol)
   Genes: contig_34_83769_82594

28. (S)-3-Hydroxybutanoyl-CoA:NAD+ oxidoreductase (rxn01451_c0), EC 1.1.1.35
   NAD + (S)-3-Hydroxybutyryl-CoA ⇌ H+ + NADH + Acetoacetyl-CoA  (cytosol)
   Genes: contig_34_81391_80561

29. 3alpha,7alpha,24-trihydroxy-5beta-cholestanoyl-CoA:NAD+ oxidoreductase (rxn03287_c0), EC 1.1.1.35
   NAD + 3alpha,7alpha,24-Trihydroxy-5beta-cholestanoyl-CoA ⇌ H+ + NADH + 3alpha,7alpha-Dihydroxy-5beta-24-oxocholestanoyl-CoA  (cytosol)
   Genes: contig_34_81391_80561

30. acetyl-CoA C-acyltransferase, putative / 3-ketoacyl-CoA thiolase, putative (rxn03288_c0), EC 2.3.1.9, 2.3.1.16
   CoA + 3alpha,7alpha-Dihydroxy-5beta-24-oxocholestanoyl-CoA → Propionyl-CoA + Chenodeoxyglycocholoyl-CoA  (cytosol)
   Genes: contig_34_83769_82594

31. 3alpha,7alpha,12alpha,24-tetrahydroxy-5beta-cholestanoyl-CoA:NAD+ oxidoreductase (rxn03289_c0), EC 1.1.1.35
   NAD + 3alpha,7alpha,12alpha,24-Tetrahydroxy-5beta-cholestanoyl-CoA ⇌ H+ + NADH + 3alpha,7alpha,12alpha-Trihydroxy-5beta-24-oxocholestanoyl-CoA  (cytosol)
   Genes: contig_34_81391_80561

32. 3alpha,7alpha,12alpha,24-tetrahydroxy-5beta-cholestanoyl-CoA:NAD+ oxidoreductase (rxn15495_c0), EC 1.1.1.35
   NAD + (24R,25R)-3alpha,7alpha,12alpha,24-Tetrahydroxy-5beta-cholestan-26- oyl-CoA ⇌ H+ + NADH + 3alpha,7alpha,12alpha-Trihydroxy-5beta-24-oxocholestanoyl-CoA  (cytosol)
   Genes: contig_34_81391_80561

33. (3S)-3-Hydroxyacyl-CoA:NAD+ oxidoreductase (rxn03860_c0), EC 1.1.1.35
   NAD + (Hydroxymethylphenyl)succinyl-CoA ⇌ H+ + NADH + Benzoylsuccinyl-CoA  (cytosol)
   Genes: contig_34_81391_80561

34. (S)-3-hydroxyacyl-CoA:NAD+ oxidoreductase (rxn04750_c0), EC 1.1.1.35
   H+ + NADH + 3-Oxoadipyl-CoA → NAD + (3S)-3-Hydroxyadipyl-CoA  (cytosol)
   Genes: contig_34_81391_80561

35. 3-hydroxy-5-methylhex-4-enoyl-CoA:NAD+ oxidoreductase (rxn07883_c0), EC 1.1.1.35
   NAD + 3-Hydroxy-5-methylhex-4-enoyl-CoA ⇌ H+ + NADH + 5-Methyl-3-oxo-4-hexenoyl-CoA  (cytosol)
   Genes: contig_34_81391_80561

36. 3-hydroxyacyl-CoA dehydrogenase (3-oxooctadecanoyl-CoA) (rxn08700_c0), EC 1.1.1.35
   NAD + (S)-3-Hydroxyoctadecanoyl-CoA → H+ + NADH + 3-Oxostearoyl-CoA  (cytosol)
   Genes: contig_34_81391_80561

37. 3-ketoacyl-CoA thiolase (rxn08767_c0), EC 2.3.1.9, 2.3.1.16
   CoA + 3-Oxostearoyl-CoA → H+ + Acetyl-CoA + Palmitoyl-CoA  (cytosol)
   Genes: contig_34_83769_82594

38. 3-Hydroxy-2-methylpropanoate:NAD+ oxidoreductase (rxn15510_c0), EC 1.1.1.35
   NAD + (2R)-3-hydroxy-2-methylpropanoate ⇌ H+ + NADH + (2S)-2-methyl-3-oxopropanoate  (cytosol)
   Genes: contig_34_81391_80561

Genes: contig_34_83769_82594, contig_34_81391_80561